Fatty acid oxidation in Homo sapiens (part 8 of 9)
Subsystem of ecModel (SysBioChalmers/EnzymeConstrained_humanModels), a genome-scale metabolic model of Homo sapiens. It holds 1437 reactions and 67 genes.

1138. Peroxisomal Lumped Long Chain Fatty Acid Oxidation (No2)
   12.8601 prot_O15254 [extracellular] + pmet_PEROXx [peroxisome] -> acetyl-CoA [peroxisome] + 3 H+ [peroxisome] + 2 H2O2 [peroxisome] + 3 NADH [peroxisome] + 2 propanoyl-CoA [peroxisome] + 4,8 Dimethylnonanoyl Coenzyme A [peroxisome]
   Genes: ACOX3

1139. Peroxisomal Lumped Long Chain Fatty Acid Oxidation (No3)
   4.5863e-07 prot_Q08426 [extracellular] + pmet_PEROXx [peroxisome] -> acetyl-CoA [peroxisome] + 3 H+ [peroxisome] + 2 H2O2 [peroxisome] + 3 NADH [peroxisome] + 2 propanoyl-CoA [peroxisome] + 4,8 Dimethylnonanoyl Coenzyme A [peroxisome]
   Genes: EHHADH

1140. Peroxisomal Lumped Long Chain Fatty Acid Oxidation (No4)
   1.4172e-06 prot_P51659 [extracellular] + pmet_PEROXx [peroxisome] -> acetyl-CoA [peroxisome] + 3 H+ [peroxisome] + 2 H2O2 [peroxisome] + 3 NADH [peroxisome] + 2 propanoyl-CoA [peroxisome] + 4,8 Dimethylnonanoyl Coenzyme A [peroxisome]
   Genes: HSD17B4

1141. Peroxisomal Acyl Coenzyme A Thioesterase (No1)
   H2O [peroxisome] + Pristanoyl Coenzyme A [peroxisome] + 8.4175e-07 prot_P49753 [extracellular] -> CoA [peroxisome] + H+ [peroxisome] + pristanic acid [peroxisome]
   Genes: ACOT2

1142. Fatty Acid Beta Oxidation (C15Br->C13Br), Peroxisomal (arm)
   CoA + H2O + NAD+ + O2 + Pristanoyl Coenzyme A -> pmet_FAOXC15BRC13BRx  (peroxisome)
   Genes: ACAA1 or ACOX3 or EHHADH or HSD17B4

1143. Fatty Acid Beta Oxidation (C15Br->C13Br), Peroxisomal (No1)
   1.8769e-05 prot_P09110 [extracellular] + pmet_FAOXC15BRC13BRx [peroxisome] -> 4,8,12-trimethyltridecanoyl-CoA [peroxisome] + H+ [peroxisome] + H2O2 [peroxisome] + NADH [peroxisome] + propanoyl-CoA [peroxisome]
   Genes: ACAA1

1144. Fatty Acid Beta Oxidation (C13Br->C11Br), Peroxisomal (arm)
   4,8,12-trimethyltridecanoyl-CoA + CoA + H2O + NAD+ + O2 -> pmet_FAOXC13BRC11BRx  (peroxisome)
   Genes: ACAA1 or ACOX3 or EHHADH or HSD17B4

1145. Fatty Acid Beta Oxidation (C13Br->C11Br), Peroxisomal (No1)
   1.8769e-05 prot_P09110 [extracellular] + pmet_FAOXC13BRC11BRx [peroxisome] -> acetyl-CoA [peroxisome] + H+ [peroxisome] + H2O2 [peroxisome] + NADH [peroxisome] + 2,6,10-Trimethyl Undecanoyl Coenzyme A [peroxisome]
   Genes: ACAA1

1146. Fatty Acid Beta Oxidation (C11Br->C9Br), Peroxisomal (arm)
   CoA + H+ + H2O + NAD+ + O2 + 2,6,10-Trimethyl Undecanoyl Coenzyme A -> pmet_FAOXC11BRC9BRx  (peroxisome)
   Genes: ACAA1 or ACOX3 or EHHADH or HSD17B4

1147. Fatty Acid Beta Oxidation (C11Br->C9Br), Peroxisomal (No1)
   1.8769e-05 prot_P09110 [extracellular] + pmet_FAOXC11BRC9BRx [peroxisome] -> H2O2 [peroxisome] + NADH [peroxisome] + propanoyl-CoA [peroxisome] + 4,8 Dimethylnonanoyl Coenzyme A [peroxisome]
   Genes: ACAA1

1148. Fatty Acid Beta Oxidation (C11Br->C9Br), Peroxisomal (No2)
   12.8601 prot_O15254 [extracellular] + pmet_FAOXC11BRC9BRx [peroxisome] -> H2O2 [peroxisome] + NADH [peroxisome] + propanoyl-CoA [peroxisome] + 4,8 Dimethylnonanoyl Coenzyme A [peroxisome]
   Genes: ACOX3

1149. Fatty Acid Beta Oxidation (C11Br->C9Br), Peroxisomal (No3)
   1.5288e-07 prot_Q08426 [extracellular] + pmet_FAOXC11BRC9BRx [peroxisome] -> H2O2 [peroxisome] + NADH [peroxisome] + propanoyl-CoA [peroxisome] + 4,8 Dimethylnonanoyl Coenzyme A [peroxisome]
   Genes: EHHADH

1150. Fatty Acid Beta Oxidation (C11Br->C9Br), Peroxisomal (No4)
   1.4172e-06 prot_P51659 [extracellular] + pmet_FAOXC11BRC9BRx [peroxisome] -> H2O2 [peroxisome] + NADH [peroxisome] + propanoyl-CoA [peroxisome] + 4,8 Dimethylnonanoyl Coenzyme A [peroxisome]
   Genes: HSD17B4

1151. Fatty Acid Beta Oxidation (C13Br->C11Br), Peroxisomal (No2)
   12.8601 prot_O15254 [extracellular] + pmet_FAOXC13BRC11BRx [peroxisome] -> acetyl-CoA [peroxisome] + H+ [peroxisome] + H2O2 [peroxisome] + NADH [peroxisome] + 2,6,10-Trimethyl Undecanoyl Coenzyme A [peroxisome]
   Genes: ACOX3

1152. Fatty Acid Beta Oxidation (C13Br->C11Br), Peroxisomal (No3)
   1.5288e-07 prot_Q08426 [extracellular] + pmet_FAOXC13BRC11BRx [peroxisome] -> acetyl-CoA [peroxisome] + H+ [peroxisome] + H2O2 [peroxisome] + NADH [peroxisome] + 2,6,10-Trimethyl Undecanoyl Coenzyme A [peroxisome]
   Genes: EHHADH

1153. Fatty Acid Beta Oxidation (C13Br->C11Br), Peroxisomal (No4)
   1.4172e-06 prot_P51659 [extracellular] + pmet_FAOXC13BRC11BRx [peroxisome] -> acetyl-CoA [peroxisome] + H+ [peroxisome] + H2O2 [peroxisome] + NADH [peroxisome] + 2,6,10-Trimethyl Undecanoyl Coenzyme A [peroxisome]
   Genes: HSD17B4

1154. Fatty Acid Beta Oxidation (C15Br->C13Br), Peroxisomal (No2)
   12.8601 prot_O15254 [extracellular] + pmet_FAOXC15BRC13BRx [peroxisome] -> 4,8,12-trimethyltridecanoyl-CoA [peroxisome] + H+ [peroxisome] + H2O2 [peroxisome] + NADH [peroxisome] + propanoyl-CoA [peroxisome]
   Genes: ACOX3

1155. Fatty Acid Beta Oxidation (C15Br->C13Br), Peroxisomal (No3)
   1.5288e-07 prot_Q08426 [extracellular] + pmet_FAOXC15BRC13BRx [peroxisome] -> 4,8,12-trimethyltridecanoyl-CoA [peroxisome] + H+ [peroxisome] + H2O2 [peroxisome] + NADH [peroxisome] + propanoyl-CoA [peroxisome]
   Genes: EHHADH

1156. Fatty Acid Beta Oxidation (C15Br->C13Br), Peroxisomal (No4)
   1.4172e-06 prot_P51659 [extracellular] + pmet_FAOXC15BRC13BRx [peroxisome] -> 4,8,12-trimethyltridecanoyl-CoA [peroxisome] + H+ [peroxisome] + H2O2 [peroxisome] + NADH [peroxisome] + propanoyl-CoA [peroxisome]
   Genes: HSD17B4

1157. Long-Chain-Fatty-Acid- Coenzyme A Ligase (reversible) (No2)
   0.00023148 prot_O95573 [extracellular] + pmet_RE3074X_REV [peroxisome] -> ATP [peroxisome] + CoA [peroxisome] + pristanic acid [peroxisome]
   Genes: ACSL3

1158. Long-Chain-Fatty-Acid- Coenzyme A Ligase (reversible) (No3)
   0.00023148 prot_O14975 [extracellular] + pmet_RE3074X_REV [peroxisome] -> ATP [peroxisome] + CoA [peroxisome] + pristanic acid [peroxisome]
   Genes: SLC27A2

1159. Long-Chain-Fatty-Acid- Coenzyme A Ligase (reversible) (No4)
   0.00023148 prot_P33121 [extracellular] + pmet_RE3074X_REV [peroxisome] -> ATP [peroxisome] + CoA [peroxisome] + pristanic acid [peroxisome]
   Genes: ACSL1

1160. Long-Chain-Fatty-Acid- Coenzyme A Ligase (reversible) (No5)
   0.00023148 prot_Q9UKU0 [extracellular] + pmet_RE3074X_REV [peroxisome] -> ATP [peroxisome] + CoA [peroxisome] + pristanic acid [peroxisome]
   Genes: ACSL6

1161. Long-Chain-Fatty-Acid- Coenzyme A Ligase (reversible) (No6)
   0.00023148 prot_Q9ULC5 [extracellular] + pmet_RE3074X_REV [peroxisome] -> ATP [peroxisome] + CoA [peroxisome] + pristanic acid [peroxisome]
   Genes: ACSL5

1162. Long-Chain-Fatty-Acid- Coenzyme A Ligase (No2)
   0.0095785 prot_O95573 [extracellular] + pmet_RE3074X [peroxisome] -> (2S)-pristanoyl-CoA [peroxisome] + AMP [peroxisome] + PPi [peroxisome]
   Genes: ACSL3

1163. Long-Chain-Fatty-Acid- Coenzyme A Ligase (No3)
   0.0095785 prot_O14975 [extracellular] + pmet_RE3074X [peroxisome] -> (2S)-pristanoyl-CoA [peroxisome] + AMP [peroxisome] + PPi [peroxisome]
   Genes: SLC27A2

1164. Long-Chain-Fatty-Acid- Coenzyme A Ligase (No4)
   0.0095785 prot_P33121 [extracellular] + pmet_RE3074X [peroxisome] -> (2S)-pristanoyl-CoA [peroxisome] + AMP [peroxisome] + PPi [peroxisome]
   Genes: ACSL1

1165. Long-Chain-Fatty-Acid- Coenzyme A Ligase (No5)
   0.0095785 prot_Q9UKU0 [extracellular] + pmet_RE3074X [peroxisome] -> (2S)-pristanoyl-CoA [peroxisome] + AMP [peroxisome] + PPi [peroxisome]
   Genes: ACSL6

1166. Long-Chain-Fatty-Acid- Coenzyme A Ligase (No6)
   0.0095785 prot_Q9ULC5 [extracellular] + pmet_RE3074X [peroxisome] -> (2S)-pristanoyl-CoA [peroxisome] + AMP [peroxisome] + PPi [peroxisome]
   Genes: ACSL5

1167. Fatty Acid Alpha Oxidation (2-Hydroxyphytanoyl Coenzyme A) (NADP), Peroxisomal (No2)
   2.0576e-06 prot_Q9UJ83 [extracellular] + pmet_FAOXC15NADPx [peroxisome] -> formyl-CoA [peroxisome] + 2 H+ [peroxisome] + NADPH [peroxisome] + pristanic acid [peroxisome]
   Genes: HACL1

1168. Fatty Acid Alpha Oxidation (2-Hydroxyphytanoyl Coenzyme A) (NAD), Peroxisomal (arm)
   2-hydroxyphytanoyl-CoA + H2O + NAD+ -> pmet_FAOXC15NADx  (peroxisome)
   Genes: ALDH3A2 or HACL1

1169. Fatty Acid Alpha Oxidation (2-Hydroxyphytanoyl Coenzyme A) (NAD), Peroxisomal (No1)
   7.9365e-05 prot_P51648 [extracellular] + pmet_FAOXC15NADx [peroxisome] -> formyl-CoA [peroxisome] + 2 H+ [peroxisome] + NADH [peroxisome] + pristanic acid [peroxisome]
   Genes: ALDH3A2

1170. Fatty Acid Alpha Oxidation (2-Hydroxyphytanoyl Coenzyme A) (NAD), Peroxisomal (No2)
   2.0576e-06 prot_Q9UJ83 [extracellular] + pmet_FAOXC15NADx [peroxisome] -> formyl-CoA [peroxisome] + 2 H+ [peroxisome] + NADH [peroxisome] + pristanic acid [peroxisome]
   Genes: HACL1

1171. Fatty Acid Omega Oxidation (C16->W-Ohc16), Endoplasmatic Reticulum (arm)
   NADPH + O2 + palmitate -> pmet_FAOXC16OHC16r  (endoplasmic reticulum)
   Genes: CYP4F2 or CYP4F3

1172. Fatty Acid Omega Oxidation (C16->W-Ohc16), Endoplasmatic Reticulum (No1)
   0.0006065 prot_P78329 [extracellular] + pmet_FAOXC16OHC16r [endoplasmic reticulum] -> H2O [endoplasmic reticulum] + NADP+ [endoplasmic reticulum] + 16-hydroxyhexadecanoic acid [endoplasmic reticulum]
   Genes: CYP4F2

1173. Fatty Acid Omega Oxidation (C16->W-Ohc16), Endoplasmatic Reticulum (No2)
   9.1075e-06 prot_Q08477 [extracellular] + pmet_FAOXC16OHC16r [endoplasmic reticulum] -> H2O [endoplasmic reticulum] + NADP+ [endoplasmic reticulum] + 16-hydroxyhexadecanoic acid [endoplasmic reticulum]
   Genes: CYP4F3

1174. Fatty Acid Beta Oxidation (C17->C15), Mitochondrial (arm)
   CoA + FAD + H2O + heptadecanoyl-CoA + NAD+ -> pmet_FAOXC17C15m  (mitochondria)
   Genes: ACADVL or HADHA or HADHB

1175. Fatty Acid Beta Oxidation (C17->C15), Mitochondrial (No1)
   6.825e-06 prot_P49748 [extracellular] + pmet_FAOXC17C15m [mitochondria] -> acetyl-CoA [mitochondria] + FADH2 [mitochondria] + H+ [mitochondria] + NADH [mitochondria] + pentadecanoyl-CoA [mitochondria]
   Genes: ACADVL

1176. Beta Oxidation of Long Chain Fatty Acid (Odd Chain) (arm)
   6 CoA + 6 FAD + 6 H2O + 6 NAD+ + pentadecanoyl-CoA -> pmet_FAOXC150m  (mitochondria)
   Genes: ACADM or ACADS

1177. Beta Oxidation of Long Chain Fatty Acid (Odd Chain) (No1)
   1.4468e-05 prot_P11310 [extracellular] + pmet_FAOXC150m [mitochondria] -> 6 acetyl-CoA [mitochondria] + 6 FADH2 [mitochondria] + 6 H+ [mitochondria] + 6 NADH [mitochondria] + propanoyl-CoA [mitochondria]
   Genes: ACADM

1178. Beta Oxidation of Long Chain Fatty Acid (Odd Chain) (No2)
   6.825e-06 prot_P16219 [extracellular] + pmet_FAOXC150m [mitochondria] -> 6 acetyl-CoA [mitochondria] + 6 FADH2 [mitochondria] + 6 H+ [mitochondria] + 6 NADH [mitochondria] + propanoyl-CoA [mitochondria]
   Genes: ACADS

1179. Fatty Acid Beta Oxidation (C15->C13), Mitochondrial (arm)
   CoA + FAD + H2O + NAD+ + pentadecanoyl-CoA -> pmet_FAOXC15C13m  (mitochondria)
   Genes: ACADVL or HADHA or HADHB

1180. Fatty Acid Beta Oxidation (C15->C13), Mitochondrial (No1)
   6.825e-06 prot_P49748 [extracellular] + pmet_FAOXC15C13m [mitochondria] -> acetyl-CoA [mitochondria] + FADH2 [mitochondria] + H+ [mitochondria] + NADH [mitochondria] + Tridecanoyl Coenzyme A [mitochondria]
   Genes: ACADVL

1181. Fatty Acid Beta Oxidation (C13->C11), Mitochondrial (arm)
   CoA + FAD + H2O + NAD+ + Tridecanoyl Coenzyme A -> pmet_FAOXC13C11m  (mitochondria)
   Genes: ACADVL or HADHA or HADHB

1182. Fatty Acid Beta Oxidation (C13->C11), Mitochondrial (No1)
   6.825e-06 prot_P49748 [extracellular] + pmet_FAOXC13C11m [mitochondria] -> acetyl-CoA [mitochondria] + FADH2 [mitochondria] + H+ [mitochondria] + NADH [mitochondria] + Undecanoyl Coenzyme A [mitochondria]
   Genes: ACADVL

1183. Fatty Acid Beta Oxidation (C11->C9), Mitochondrial (arm)
   CoA + FAD + H2O + NAD+ + Undecanoyl Coenzyme A -> pmet_FAOXC11C9m  (mitochondria)
   Genes: ACADM or ECHS1 or HADH or ACAA2

1184. Fatty Acid Beta Oxidation (C11->C9), Mitochondrial (No1)
   1.4468e-05 prot_P11310 [extracellular] + pmet_FAOXC11C9m [mitochondria] -> acetyl-CoA [mitochondria] + FADH2 [mitochondria] + H+ [mitochondria] + NADH [mitochondria] + Nonanoyl Coenzyme A [mitochondria]
   Genes: ACADM

1185. Fatty Acid Beta Oxidation (C9->C7), Mitochondrial (arm)
   CoA + FAD + H2O + NAD+ + Nonanoyl Coenzyme A -> pmet_FAOXC9C7m  (mitochondria)
   Genes: ACADM or ECHS1 or HADH or ACAA2

1186. Fatty Acid Beta Oxidation (C9->C7), Mitochondrial (No1)
   1.4468e-05 prot_P11310 [extracellular] + pmet_FAOXC9C7m [mitochondria] -> acetyl-CoA [mitochondria] + FADH2 [mitochondria] + H+ [mitochondria] + NADH [mitochondria] + Heptanoyl Coenzyme A [mitochondria]
   Genes: ACADM

1187. Fatty Acid Beta Oxidation (C7->C5), Mitochondrial (arm)
   CoA + FAD + H2O + NAD+ + Heptanoyl Coenzyme A -> pmet_FAOXC7C5m  (mitochondria)
   Genes: ACADM or ECHS1 or HADH or ACAA2

1188. Fatty Acid Beta Oxidation (C7->C5), Mitochondrial (No1)
   1.4468e-05 prot_P11310 [extracellular] + pmet_FAOXC7C5m [mitochondria] -> acetyl-CoA [mitochondria] + FADH2 [mitochondria] + H+ [mitochondria] + NADH [mitochondria] + Pentanoyl Coenzyme A [mitochondria]
   Genes: ACADM

1189. Fatty Acid Beta Oxidation (C5->C3), Mitochondrial (arm)
   CoA + FAD + H2O + NAD+ + Pentanoyl Coenzyme A -> pmet_FAOXC5C3x  (mitochondria)
   Genes: ACADS or ECHS1 or HADH or ACAA2

1190. Fatty Acid Beta Oxidation (C5->C3), Mitochondrial (No1)
   6.825e-06 prot_P16219 [extracellular] + pmet_FAOXC5C3x [mitochondria] -> acetyl-CoA [mitochondria] + FADH2 [mitochondria] + H+ [mitochondria] + NADH [mitochondria] + propanoyl-CoA [mitochondria]
   Genes: ACADS

1191. Fatty Acid Beta Oxidation (C5->C3), Mitochondrial (No2)
   4.9017e-08 prot_P30084 [extracellular] + pmet_FAOXC5C3x [mitochondria] -> acetyl-CoA [mitochondria] + FADH2 [mitochondria] + H+ [mitochondria] + NADH [mitochondria] + propanoyl-CoA [mitochondria]
   Genes: ECHS1

1192. Fatty Acid Beta Oxidation (C5->C3), Mitochondrial (No3)
   1.5288e-07 prot_Q16836 [extracellular] + pmet_FAOXC5C3x [mitochondria] -> acetyl-CoA [mitochondria] + FADH2 [mitochondria] + H+ [mitochondria] + NADH [mitochondria] + propanoyl-CoA [mitochondria]
   Genes: HADH

1193. Fatty Acid Beta Oxidation (C5->C3), Mitochondrial (No4)
   1.8769e-05 prot_P42765 [extracellular] + pmet_FAOXC5C3x [mitochondria] -> acetyl-CoA [mitochondria] + FADH2 [mitochondria] + H+ [mitochondria] + NADH [mitochondria] + propanoyl-CoA [mitochondria]
   Genes: ACAA2

1194. Fatty Acid Beta Oxidation (C7->C5), Mitochondrial (No2)
   4.9017e-08 prot_P30084 [extracellular] + pmet_FAOXC7C5m [mitochondria] -> acetyl-CoA [mitochondria] + FADH2 [mitochondria] + H+ [mitochondria] + NADH [mitochondria] + Pentanoyl Coenzyme A [mitochondria]
   Genes: ECHS1

1195. Fatty Acid Beta Oxidation (C7->C5), Mitochondrial (No3)
   1.5288e-07 prot_Q16836 [extracellular] + pmet_FAOXC7C5m [mitochondria] -> acetyl-CoA [mitochondria] + FADH2 [mitochondria] + H+ [mitochondria] + NADH [mitochondria] + Pentanoyl Coenzyme A [mitochondria]
   Genes: HADH

1196. Fatty Acid Beta Oxidation (C7->C5), Mitochondrial (No4)
   1.8769e-05 prot_P42765 [extracellular] + pmet_FAOXC7C5m [mitochondria] -> acetyl-CoA [mitochondria] + FADH2 [mitochondria] + H+ [mitochondria] + NADH [mitochondria] + Pentanoyl Coenzyme A [mitochondria]
   Genes: ACAA2

1197. Fatty Acid Beta Oxidation (C9->C7), Mitochondrial (No2)
   4.9017e-08 prot_P30084 [extracellular] + pmet_FAOXC9C7m [mitochondria] -> acetyl-CoA [mitochondria] + FADH2 [mitochondria] + H+ [mitochondria] + NADH [mitochondria] + Heptanoyl Coenzyme A [mitochondria]
   Genes: ECHS1

1198. Fatty Acid Beta Oxidation (C9->C7), Mitochondrial (No3)
   1.5288e-07 prot_Q16836 [extracellular] + pmet_FAOXC9C7m [mitochondria] -> acetyl-CoA [mitochondria] + FADH2 [mitochondria] + H+ [mitochondria] + NADH [mitochondria] + Heptanoyl Coenzyme A [mitochondria]
   Genes: HADH

1199. Fatty Acid Beta Oxidation (C9->C7), Mitochondrial (No4)
   1.8769e-05 prot_P42765 [extracellular] + pmet_FAOXC9C7m [mitochondria] -> acetyl-CoA [mitochondria] + FADH2 [mitochondria] + H+ [mitochondria] + NADH [mitochondria] + Heptanoyl Coenzyme A [mitochondria]
   Genes: ACAA2

1200. Fatty Acid Beta Oxidation (C11->C9), Mitochondrial (No2)
   4.9017e-08 prot_P30084 [extracellular] + pmet_FAOXC11C9m [mitochondria] -> acetyl-CoA [mitochondria] + FADH2 [mitochondria] + H+ [mitochondria] + NADH [mitochondria] + Nonanoyl Coenzyme A [mitochondria]
   Genes: ECHS1

1201. Fatty Acid Beta Oxidation (C11->C9), Mitochondrial (No3)
   1.5288e-07 prot_Q16836 [extracellular] + pmet_FAOXC11C9m [mitochondria] -> acetyl-CoA [mitochondria] + FADH2 [mitochondria] + H+ [mitochondria] + NADH [mitochondria] + Nonanoyl Coenzyme A [mitochondria]
   Genes: HADH

1202. Fatty Acid Beta Oxidation (C11->C9), Mitochondrial (No4)
   1.8769e-05 prot_P42765 [extracellular] + pmet_FAOXC11C9m [mitochondria] -> acetyl-CoA [mitochondria] + FADH2 [mitochondria] + H+ [mitochondria] + NADH [mitochondria] + Nonanoyl Coenzyme A [mitochondria]
   Genes: ACAA2

1203. Fatty Acid Beta Oxidation (C13->C11), Mitochondrial (No2)
   2.3837e-06 prot_P40939 [extracellular] + pmet_FAOXC13C11m [mitochondria] -> acetyl-CoA [mitochondria] + FADH2 [mitochondria] + H+ [mitochondria] + NADH [mitochondria] + Undecanoyl Coenzyme A [mitochondria]
   Genes: HADHA

1204. Fatty Acid Beta Oxidation (C13->C11), Mitochondrial (No3)
   1.8769e-05 prot_P55084 [extracellular] + pmet_FAOXC13C11m [mitochondria] -> acetyl-CoA [mitochondria] + FADH2 [mitochondria] + H+ [mitochondria] + NADH [mitochondria] + Undecanoyl Coenzyme A [mitochondria]
   Genes: HADHB

1205. Fatty Acid Beta Oxidation (C15->C13), Mitochondrial (No2)
   2.3837e-06 prot_P40939 [extracellular] + pmet_FAOXC15C13m [mitochondria] -> acetyl-CoA [mitochondria] + FADH2 [mitochondria] + H+ [mitochondria] + NADH [mitochondria] + Tridecanoyl Coenzyme A [mitochondria]
   Genes: HADHA

1206. Fatty Acid Beta Oxidation (C15->C13), Mitochondrial (No3)
   1.8769e-05 prot_P55084 [extracellular] + pmet_FAOXC15C13m [mitochondria] -> acetyl-CoA [mitochondria] + FADH2 [mitochondria] + H+ [mitochondria] + NADH [mitochondria] + Tridecanoyl Coenzyme A [mitochondria]
   Genes: HADHB

1207. Fatty Acid Beta Oxidation (C17->C15), Mitochondrial (No2)
   2.3837e-06 prot_P40939 [extracellular] + pmet_FAOXC17C15m [mitochondria] -> acetyl-CoA [mitochondria] + FADH2 [mitochondria] + H+ [mitochondria] + NADH [mitochondria] + pentadecanoyl-CoA [mitochondria]
   Genes: HADHA

1208. Fatty Acid Beta Oxidation (C17->C15), Mitochondrial (No3)
   1.8769e-05 prot_P55084 [extracellular] + pmet_FAOXC17C15m [mitochondria] -> acetyl-CoA [mitochondria] + FADH2 [mitochondria] + H+ [mitochondria] + NADH [mitochondria] + pentadecanoyl-CoA [mitochondria]
   Genes: HADHB

1209. Fatty Acid Beta Oxidation (C18:2->C16:2), Mitochondrial (arm)
   CoA + FAD + H2O + linoleoyl-CoA + NAD+ -> pmet_FAOXC182C162m  (mitochondria)
   Genes: ACADVL or HADHA or HADHB

1210. Fatty Acid Beta Oxidation (C18:2->C16:2), Mitochondrial (No1)
   6.825e-06 prot_P49748 [extracellular] + pmet_FAOXC182C162m [mitochondria] -> acetyl-CoA [mitochondria] + FADH2 [mitochondria] + H+ [mitochondria] + NADH [mitochondria] + 7,10-Hexadecadienoyl Coenzyme A [mitochondria]
   Genes: ACADVL

1211. Fatty Acid Beta Oxidation (C16:2->C14:2), Mitochondrial (arm)
   CoA + FAD + H2O + NAD+ + 7,10-Hexadecadienoyl Coenzyme A -> pmet_FAOXC162C142m  (mitochondria)
   Genes: ACADVL or HADHA or HADHB

1212. Fatty Acid Beta Oxidation (C16:2->C14:2), Mitochondrial (No1)
   6.825e-06 prot_P49748 [extracellular] + pmet_FAOXC162C142m [mitochondria] -> acetyl-CoA [mitochondria] + FADH2 [mitochondria] + H+ [mitochondria] + NADH [mitochondria] + 5,8-Tetradecadienoyl Coenzyme A [mitochondria]
   Genes: ACADVL

1213. Fatty Acid Beta Oxidation (C16:2->C14:2), Mitochondrial (No2)
   2.3837e-06 prot_P40939 [extracellular] + pmet_FAOXC162C142m [mitochondria] -> acetyl-CoA [mitochondria] + FADH2 [mitochondria] + H+ [mitochondria] + NADH [mitochondria] + 5,8-Tetradecadienoyl Coenzyme A [mitochondria]
   Genes: HADHA

1214. Fatty Acid Beta Oxidation (C16:2->C14:2), Mitochondrial (No3)
   1.8769e-05 prot_P55084 [extracellular] + pmet_FAOXC162C142m [mitochondria] -> acetyl-CoA [mitochondria] + FADH2 [mitochondria] + H+ [mitochondria] + NADH [mitochondria] + 5,8-Tetradecadienoyl Coenzyme A [mitochondria]
   Genes: HADHB

1215. Fatty Acid Beta Oxidation (C18:2->C16:2), Mitochondrial (No2)
   2.3837e-06 prot_P40939 [extracellular] + pmet_FAOXC182C162m [mitochondria] -> acetyl-CoA [mitochondria] + FADH2 [mitochondria] + H+ [mitochondria] + NADH [mitochondria] + 7,10-Hexadecadienoyl Coenzyme A [mitochondria]
   Genes: HADHA

1216. Fatty Acid Beta Oxidation (C18:2->C16:2), Mitochondrial (No3)
   1.8769e-05 prot_P55084 [extracellular] + pmet_FAOXC182C162m [mitochondria] -> acetyl-CoA [mitochondria] + FADH2 [mitochondria] + H+ [mitochondria] + NADH [mitochondria] + 7,10-Hexadecadienoyl Coenzyme A [mitochondria]
   Genes: HADHB

1217. Fatty Acid Beta Oxidation (C18:2->C18:2Oh), Mitochondrial (arm)
   FAD + H2O + linoleoyl-CoA -> pmet_FAOXC182C182OHm  (mitochondria)
   Genes: ACADVL or HADHA

1218. Fatty Acid Beta Oxidation (C18:2->C18:2Oh), Mitochondrial (No1)
   6.825e-06 prot_P49748 [extracellular] + pmet_FAOXC182C182OHm [mitochondria] -> FADH2 [mitochondria] + 3-Hydroxyoctadecadienoyl Coenzyme A [mitochondria]
   Genes: ACADVL

1219. Fatty Acid Beta Oxidation (C18:2->C18:2Oh), Mitochondrial (No2)
   2.3837e-06 prot_P40939 [extracellular] + pmet_FAOXC182C182OHm [mitochondria] -> FADH2 [mitochondria] + 3-Hydroxyoctadecadienoyl Coenzyme A [mitochondria]
   Genes: HADHA

1220. Fatty Acid Beta Oxidation (C22:5->C22:6), Mitochondrial (No1)
   (4Z,7Z,10Z,13Z,16Z)-docosapentaenoyl-CoA [mitochondria] + FAD [mitochondria] + 6.825e-06 prot_P49748 [extracellular] -> FADH2 [mitochondria] + 2,4,7,10,13,16-Docosahexenoyl Coenzyme A [mitochondria]
   Genes: ACADVL

1221. Fatty Acid Beta Oxidation (C22:6->C22:5), Mitochondrial (No1)
   H+ [mitochondria] + NADPH [mitochondria] + 2,4,7,10,13,16-Docosahexenoyl Coenzyme A [mitochondria] + 2.924e-05 prot_Q16698 [extracellular] -> NADP+ [mitochondria] + 3,7,10,13,16-Docosapentenoyl Coenzyme A [mitochondria]
   Genes: DECR1

1222. Isomerization (C22:5), Mitochondrial (No1)
   3,7,10,13,16-Docosapentenoyl Coenzyme A [mitochondria] + 1.0175e-05 prot_P42126 [extracellular] -> 2,7,10,13,16-Docosapentenoyl Coenzyme A [mitochondria]
   Genes: ECI1

1223. Fatty Acid Beta Oxidation (C22:5->C20:4), Mitochondrial (arm)
   CoA + H2O + NAD+ + 2,7,10,13,16-Docosapentenoyl Coenzyme A -> pmet_FAOXC225C204m  (mitochondria)
   Genes: HADHA or HADHB

1224. Fatty Acid Beta Oxidation (C22:5->C20:4), Mitochondrial (No1)
   2.3837e-06 prot_P40939 [extracellular] + pmet_FAOXC225C204m [mitochondria] -> acetyl-CoA [mitochondria] + H+ [mitochondria] + NADH [mitochondria] + 5,8,11,14-Eicosatetraenoyl Coenzyme A [mitochondria]
   Genes: HADHA

1225. Fatty Acid Beta Oxidation (C20:4->C18:4), Mitochondrial (arm)
   CoA + FAD + H2O + NAD+ + 5,8,11,14-Eicosatetraenoyl Coenzyme A -> pmet_FAOXC204C184m  (mitochondria)
   Genes: ACADVL or HADHA or HADHB

1226. Fatty Acid Beta Oxidation (C20:4->C18:4), Mitochondrial (No1)
   6.825e-06 prot_P49748 [extracellular] + pmet_FAOXC204C184m [mitochondria] -> acetyl-CoA [mitochondria] + FADH2 [mitochondria] + H+ [mitochondria] + NADH [mitochondria] + 3,6,9,12-Octadecatetraenoyl Coenzyme A [mitochondria]
   Genes: ACADVL

1227. Isomerization of (C18:4), Mitochondrial (No1)
   3,6,9,12-Octadecatetraenoyl Coenzyme A [mitochondria] + 1.0175e-05 prot_P42126 [extracellular] -> 2,6,9,12-Octadecatetraenoyl Coenzyme A [mitochondria]
   Genes: ECI1

1228. Fatty Acid Beta Oxidation (C18:4->C16:3), Mitochondrial (arm)
   CoA + H2O + NAD+ + 2,6,9,12-Octadecatetraenoyl Coenzyme A -> pmet_FAOXC184C163m  (mitochondria)
   Genes: HADHA or HADHB

1229. Fatty Acid Beta Oxidation (C18:4->C16:3), Mitochondrial (No1)
   2.3837e-06 prot_P40939 [extracellular] + pmet_FAOXC184C163m [mitochondria] -> acetyl-CoA [mitochondria] + H+ [mitochondria] + NADH [mitochondria] + 4,7,10-Hexadecatrienoyl Coenzyme A [mitochondria]
   Genes: HADHA

1230. Fatty Acid Beta Oxidation (C18:4->C16:3), Mitochondrial (No2)
   1.8769e-05 prot_P55084 [extracellular] + pmet_FAOXC184C163m [mitochondria] -> acetyl-CoA [mitochondria] + H+ [mitochondria] + NADH [mitochondria] + 4,7,10-Hexadecatrienoyl Coenzyme A [mitochondria]
   Genes: HADHB

1231. Fatty Acid Beta Oxidation (C20:4->C18:4), Mitochondrial (No2)
   2.3837e-06 prot_P40939 [extracellular] + pmet_FAOXC204C184m [mitochondria] -> acetyl-CoA [mitochondria] + FADH2 [mitochondria] + H+ [mitochondria] + NADH [mitochondria] + 3,6,9,12-Octadecatetraenoyl Coenzyme A [mitochondria]
   Genes: HADHA

1232. Fatty Acid Beta Oxidation (C20:4->C18:4), Mitochondrial (No3)
   1.8769e-05 prot_P55084 [extracellular] + pmet_FAOXC204C184m [mitochondria] -> acetyl-CoA [mitochondria] + FADH2 [mitochondria] + H+ [mitochondria] + NADH [mitochondria] + 3,6,9,12-Octadecatetraenoyl Coenzyme A [mitochondria]
   Genes: HADHB

1233. Fatty Acid Beta Oxidation (C22:5->C20:4), Mitochondrial (No2)
   1.8769e-05 prot_P55084 [extracellular] + pmet_FAOXC225C204m [mitochondria] -> acetyl-CoA [mitochondria] + H+ [mitochondria] + NADH [mitochondria] + 5,8,11,14-Eicosatetraenoyl Coenzyme A [mitochondria]
   Genes: HADHB

1234. Fatty Acid Beta Oxidation (C22:6->C22:7), Mitochondrial (No1)
   (4Z,7Z,10Z,13Z,16Z,19Z)-docosahexaenoyl-CoA [mitochondria] + FAD [mitochondria] + 6.825e-06 prot_P49748 [extracellular] -> FADH2 [mitochondria] + 2,4,7,10,13,16,19-Docosaheptenoyl Coenzyme A [mitochondria]
   Genes: ACADVL

1235. Fatty Acid Beta Oxidation (C22:7->C22:6), Mitochondrial (No1)
   H+ [mitochondria] + NADPH [mitochondria] + 2,4,7,10,13,16,19-Docosaheptenoyl Coenzyme A [mitochondria] + 2.924e-05 prot_Q16698 [extracellular] -> NADP+ [mitochondria] + 3,7,10,13,16,19-Docosahexenoyl Coenzyme A [mitochondria]
   Genes: DECR1

1236. Isomerization (C22:6), Mitochondrial (No1)
   3,7,10,13,16,19-Docosahexenoyl Coenzyme A [mitochondria] + 1.0175e-05 prot_P42126 [extracellular] -> 2,7,10,13,16,19-Docosahexenoyl Coenzyme A [mitochondria]
   Genes: ECI1

1237. Fatty Acid Beta Oxidation (C22:6->C20:5), Mitochondrial (arm)
   CoA + H2O + NAD+ + 2,7,10,13,16,19-Docosahexenoyl Coenzyme A -> pmet_FAOXC226C205m  (mitochondria)
   Genes: ACADVL or HADHA or HADHB

1238. Fatty Acid Beta Oxidation (C22:6->C20:5), Mitochondrial (No1)
   6.825e-06 prot_P49748 [extracellular] + pmet_FAOXC226C205m [mitochondria] -> acetyl-CoA [mitochondria] + H+ [mitochondria] + NADH [mitochondria] + 5,8,11,14,17-Eicosapentenoyl Coenzyme A [mitochondria]
   Genes: ACADVL

1239. Fatty Acid Beta Oxidation (C20:5->C18:5), Mitochondrial (arm)
   CoA + FAD + H2O + NAD+ + 5,8,11,14,17-Eicosapentenoyl Coenzyme A -> pmet_FAOXC205C185m  (mitochondria)
   Genes: ACADVL or HADHA or HADHB

1240. Fatty Acid Beta Oxidation (C20:5->C18:5), Mitochondrial (No1)
   6.825e-06 prot_P49748 [extracellular] + pmet_FAOXC205C185m [mitochondria] -> acetyl-CoA [mitochondria] + FADH2 [mitochondria] + H+ [mitochondria] + NADH [mitochondria] + 3,6,9,12,15-Octadecapentenoyl Coenzyme A [mitochondria]
   Genes: ACADVL

1241. Isomerization (C18:5), Mitochondrial (No1)
   3,6,9,12,15-Octadecapentenoyl Coenzyme A [mitochondria] + 1.0175e-05 prot_P42126 [extracellular] -> 2,6,9,12,15-Octadecapentenoyl Coenzyme A [mitochondria]
   Genes: ECI1

1242. Fatty Acid Beta Oxidation (C18:5->C16:4), Mitochondrial (arm)
   CoA + H2O + NAD+ + 2,6,9,12,15-Octadecapentenoyl Coenzyme A -> pmet_FAOXC185C164m  (mitochondria)
   Genes: ACADVL or HADHA or HADHB

1243. Fatty Acid Beta Oxidation (C18:5->C16:4), Mitochondrial (No1)
   6.825e-06 prot_P49748 [extracellular] + pmet_FAOXC185C164m [mitochondria] -> acetyl-CoA [mitochondria] + H+ [mitochondria] + NADH [mitochondria] + 4,7,10,13-Hexadecatetraenoyl Coenzyme A [mitochondria]
   Genes: ACADVL

1244. Fatty Acid Beta Oxidation (C18:5->C16:4), Mitochondrial (No2)
   2.3837e-06 prot_P40939 [extracellular] + pmet_FAOXC185C164m [mitochondria] -> acetyl-CoA [mitochondria] + H+ [mitochondria] + NADH [mitochondria] + 4,7,10,13-Hexadecatetraenoyl Coenzyme A [mitochondria]
   Genes: HADHA

1245. Fatty Acid Beta Oxidation (C18:5->C16:4), Mitochondrial (No3)
   1.8769e-05 prot_P55084 [extracellular] + pmet_FAOXC185C164m [mitochondria] -> acetyl-CoA [mitochondria] + H+ [mitochondria] + NADH [mitochondria] + 4,7,10,13-Hexadecatetraenoyl Coenzyme A [mitochondria]
   Genes: HADHB

1246. Fatty Acid Beta Oxidation (C20:5->C18:5), Mitochondrial (No2)
   2.3837e-06 prot_P40939 [extracellular] + pmet_FAOXC205C185m [mitochondria] -> acetyl-CoA [mitochondria] + FADH2 [mitochondria] + H+ [mitochondria] + NADH [mitochondria] + 3,6,9,12,15-Octadecapentenoyl Coenzyme A [mitochondria]
   Genes: HADHA

1247. Fatty Acid Beta Oxidation (C20:5->C18:5), Mitochondrial (No3)
   1.8769e-05 prot_P55084 [extracellular] + pmet_FAOXC205C185m [mitochondria] -> acetyl-CoA [mitochondria] + FADH2 [mitochondria] + H+ [mitochondria] + NADH [mitochondria] + 3,6,9,12,15-Octadecapentenoyl Coenzyme A [mitochondria]
   Genes: HADHB

1248. Hydrolysis of 5, 8, 11, 14, 17-Eicosapentenoylcoa to 5, 8, 11, 14, 17-Eicosapentenoic Acid (arm)
   H2O + 5,8,11,14,17-Eicosapentenoyl Coenzyme A -> pmet_5EIPENCm  (mitochondria)
   Genes: ACOT7 or ACOT8 or ACOT13 or ACOT2

1249. Hydrolysis of 5, 8, 11, 14, 17-Eicosapentenoylcoa to 5, 8, 11, 14, 17-Eicosapentenoic Acid (No1)
   8.4175e-07 prot_O00154 [extracellular] + pmet_5EIPENCm [mitochondria] -> CoA [mitochondria] + H+ [mitochondria] + 5,8,11,14,17-Eicosapentenoic Acid [mitochondria]
   Genes: ACOT7

1250. Hydrolysis of 5, 8, 11, 14, 17-Eicosapentenoylcoa to 5, 8, 11, 14, 17-Eicosapentenoic Acid (No2)
   1.5964e-07 prot_O14734 [extracellular] + pmet_5EIPENCm [mitochondria] -> CoA [mitochondria] + H+ [mitochondria] + 5,8,11,14,17-Eicosapentenoic Acid [mitochondria]
   Genes: ACOT8

1251. Hydrolysis of 5, 8, 11, 14, 17-Eicosapentenoylcoa to 5, 8, 11, 14, 17-Eicosapentenoic Acid (No3)
   1.5964e-07 prot_Q9NPJ3 [extracellular] + pmet_5EIPENCm [mitochondria] -> CoA [mitochondria] + H+ [mitochondria] + 5,8,11,14,17-Eicosapentenoic Acid [mitochondria]
   Genes: ACOT13

1252. Hydrolysis of 5, 8, 11, 14, 17-Eicosapentenoylcoa to 5, 8, 11, 14, 17-Eicosapentenoic Acid (No4)
   8.4175e-07 prot_P49753 [extracellular] + pmet_5EIPENCm [mitochondria] -> CoA [mitochondria] + H+ [mitochondria] + 5,8,11,14,17-Eicosapentenoic Acid [mitochondria]
   Genes: ACOT2

1253. Fatty Acid Beta Oxidation (C22:6->C20:5), Mitochondrial (No2)
   2.3837e-06 prot_P40939 [extracellular] + pmet_FAOXC226C205m [mitochondria] -> acetyl-CoA [mitochondria] + H+ [mitochondria] + NADH [mitochondria] + 5,8,11,14,17-Eicosapentenoyl Coenzyme A [mitochondria]
   Genes: HADHA

1254. Fatty Acid Beta Oxidation (C22:6->C20:5), Mitochondrial (No3)
   1.8769e-05 prot_P55084 [extracellular] + pmet_FAOXC226C205m [mitochondria] -> acetyl-CoA [mitochondria] + H+ [mitochondria] + NADH [mitochondria] + 5,8,11,14,17-Eicosapentenoyl Coenzyme A [mitochondria]
   Genes: HADHB

1255. Fatty Acid Omega Oxidation by Hydroxylases (C22->C22Dc), Endoplasmatic Reticulum (arm)
   behenic acid + 2 H+ + 3 NADPH + 3 O2 -> pmet_FAOXC22C22DCHYr  (endoplasmic reticulum)
   Genes: CYP4F2 or CYP4F3

1256. Fatty Acid Omega Oxidation by Hydroxylases (C22->C22Dc), Endoplasmatic Reticulum (No1)
   0.0006065 prot_P78329 [extracellular] + pmet_FAOXC22C22DCHYr [endoplasmic reticulum] -> 4 H2O [endoplasmic reticulum] + 3 NADP+ [endoplasmic reticulum] + Docosanedioicacid [endoplasmic reticulum]
   Genes: CYP4F2

1257. Fatty Acid Omega Oxidation by Hydroxylases (C22->C22Dc), Endoplasmatic Reticulum (No2)
   9.1075e-06 prot_Q08477 [extracellular] + pmet_FAOXC22C22DCHYr [endoplasmic reticulum] -> 4 H2O [endoplasmic reticulum] + 3 NADP+ [endoplasmic reticulum] + Docosanedioicacid [endoplasmic reticulum]
   Genes: CYP4F3

1258. Fatty Acid Omega Oxidation (C22->W-Ohc22), Endoplasmatic Reticulum (arm)
   behenic acid + NADPH + O2 -> pmet_FAOXC22OHC22r  (endoplasmic reticulum)
   Genes: CYP4F2 or CYP4F3

1259. Fatty Acid Omega Oxidation (C22->W-Ohc22), Endoplasmatic Reticulum (No1)
   0.0006065 prot_P78329 [extracellular] + pmet_FAOXC22OHC22r [endoplasmic reticulum] -> H2O [endoplasmic reticulum] + NADP+ [endoplasmic reticulum] + W-Hydroxydocosanoicacid [endoplasmic reticulum]
   Genes: CYP4F2

1260. Transport of W-Hydroxydocosanoic Acid by Diffusion
   W-Hydroxydocosanoicacid [endoplasmic reticulum] -> W-Hydroxydocosanoicacid [cytosol]

1261. Transport of W-Hydroxydocosanoic Acid by Diffusion (reversible)
   W-Hydroxydocosanoicacid [cytosol] -> W-Hydroxydocosanoicacid [endoplasmic reticulum]

1262. Fatty Acid Omega Oxidation (W-Ohc22->C22Dc) (arm)
   H2O + 2 NAD+ + W-Hydroxydocosanoicacid -> pmet_FAOXOHC22C22DCc  (cytosol)
   Genes: ALDH3A2 or ADH5

1263. Fatty Acid Omega Oxidation (W-Ohc22->C22Dc) (No1)
   0.00015873 prot_P51648 [extracellular] + pmet_FAOXOHC22C22DCc [cytosol] -> 2 H+ [cytosol] + 2 NADH [cytosol] + Docosanedioicacid [cytosol]
   Genes: ALDH3A2

1264. Fatty Acid Omega Oxidation (W-Ohc22->C22Dc) (No2)
   3.0575e-07 prot_P11766 [extracellular] + pmet_FAOXOHC22C22DCc [cytosol] -> 2 H+ [cytosol] + 2 NADH [cytosol] + Docosanedioicacid [cytosol]
   Genes: ADH5

1265. Fatty Acid Omega Oxidation (C22->W-Ohc22), Endoplasmatic Reticulum (No2)
   9.1075e-06 prot_Q08477 [extracellular] + pmet_FAOXC22OHC22r [endoplasmic reticulum] -> H2O [endoplasmic reticulum] + NADP+ [endoplasmic reticulum] + W-Hydroxydocosanoicacid [endoplasmic reticulum]
   Genes: CYP4F3

1266. Fatty Acid Beta Oxidation (C24:1->C22:1), Peroxisomal (arm)
   (15Z)-tetracosenoyl-CoA + CoA + H2O + NAD+ + O2 -> pmet_FAOXC241C221x  (peroxisome)
   Genes: ACAA1 or EHHADH or HSD17B4 or ACOX1

1267. Fatty Acid Beta Oxidation (C24:1->C22:1), Peroxisomal (No1)
   1.8769e-05 prot_P09110 [extracellular] + pmet_FAOXC241C221x [peroxisome] -> acetyl-CoA [peroxisome] + H+ [peroxisome] + H2O2 [peroxisome] + NADH [peroxisome] + 13-Docosenoyl Coenzyme A [peroxisome]
   Genes: ACAA1

1268. Fatty Acid Beta Oxidation (C22:1->C20:1), Peroxisomal (arm)
   CoA + H2O + NAD+ + O2 + 13-Docosenoyl Coenzyme A -> pmet_FAOXC221C201x  (peroxisome)
   Genes: ACAA1 or EHHADH or HSD17B4 or ACOX1

1269. Fatty Acid Beta Oxidation (C22:1->C20:1), Peroxisomal (No1)
   1.8769e-05 prot_P09110 [extracellular] + pmet_FAOXC221C201x [peroxisome] -> acetyl-CoA [peroxisome] + H+ [peroxisome] + H2O2 [peroxisome] + NADH [peroxisome] + 11-Eicosenoyl Coenzyme A [peroxisome]
   Genes: ACAA1

1270. Fatty Acid Beta Xoidation (C20:1->C18:1), Peroxisomal (arm)
   CoA + H2O + NAD+ + O2 + 11-Eicosenoyl Coenzyme A -> pmet_FAOXC201C181x  (peroxisome)
   Genes: ACAA1 or EHHADH or HSD17B4 or ACOX1

1271. Fatty Acid Beta Xoidation (C20:1->C18:1), Peroxisomal (No1)
   1.8769e-05 prot_P09110 [extracellular] + pmet_FAOXC201C181x [peroxisome] -> acetyl-CoA [peroxisome] + H+ [peroxisome] + H2O2 [peroxisome] + NADH [peroxisome] + 9-Octadecenoyl Coenzyme A [peroxisome]
   Genes: ACAA1

1272. Fatty Acid Beta Xoidation (C18:1->C16:1), Peroxisomal (arm)
   CoA + H2O + NAD+ + O2 + 9-Octadecenoyl Coenzyme A -> pmet_FAOXC181C161x  (peroxisome)
   Genes: ACAA1 or EHHADH or HSD17B4 or ACOX1

1273. Fatty Acid Beta Xoidation (C18:1->C16:1), Peroxisomal (No1)
   1.8769e-05 prot_P09110 [extracellular] + pmet_FAOXC181C161x [peroxisome] -> acetyl-CoA [peroxisome] + H+ [peroxisome] + H2O2 [peroxisome] + NADH [peroxisome] + 7-Hexadecenoyl Coenzyme A [peroxisome]
   Genes: ACAA1

1274. Fatty Acid Beta Xoidation (C16:1->C14:1), Peroxisomal (arm)
   CoA + H2O + NAD+ + O2 + 7-Hexadecenoyl Coenzyme A -> pmet_FAOXC161C141x  (peroxisome)
   Genes: ACAA1 or EHHADH or HSD17B4 or ACOX1

1275. Fatty Acid Beta Xoidation (C16:1->C14:1), Peroxisomal (No1)
   1.8769e-05 prot_P09110 [extracellular] + pmet_FAOXC161C141x [peroxisome] -> acetyl-CoA [peroxisome] + H+ [peroxisome] + H2O2 [peroxisome] + NADH [peroxisome] + 5-Tetradecenoyl Coenzyme A [peroxisome]
   Genes: ACAA1